# 2-Oxocarboxylic acid metabolism - Sulfurospirillum diekertiae JPD-1
KEGG pathway sulj01210
Organism: Sulfurospirillum diekertiae JPD-1 (Prokaryotes > Bacteria > Campylobacterota > Sulfurospirillum)
Genes are placed on KEGG's reference pathway by orthology. The organism may not use every step.
Class: Pathway map

Valine/isoleucine biosynthesis, pyruvate => valine / 2-oxobutanoate => isoleucine (module M00019, complete in this genome):
1. Pyruvate => (S)-2-Acetolactate. (S)-2-Acetolactate + CO2 <=> 2 Pyruvate (R00226, EC 2.2.1.6). Catalysed by acetolactate synthase I/II/III large subunit: SJPD1_1612, SJPD1_2233; acetolactate synthase I/III small subunit: SJPD1_1613.
2. (S)-2-Acetolactate <=> 3-Hydroxy-3-methyl-2-oxobutanoic acid (R05071, EC 1.1.1.86). Catalysed by ketol-acid reductoisomerase: SJPD1_1158.
3. 3-Hydroxy-3-methyl-2-oxobutanoic acid => (R)-2,3-Dihydroxy-3-methylbutanoate. (R)-2,3-Dihydroxy-3-methylbutanoate + NADP+ <=> 3-Hydroxy-3-methyl-2-oxobutanoic acid + NADPH + H+ (R04440, EC 1.1.1.86). Catalysed by ketol-acid reductoisomerase: SJPD1_1158.
  Alternative to steps 2-3: (S)-2-Acetolactate => (R)-2,3-Dihydroxy-3-methylbutanoate. (R)-2,3-Dihydroxy-3-methylbutanoate + NADP+ <=> (S)-2-Acetolactate + NADPH + H+ (R04439, EC 1.1.1.86). Catalysed by ketol-acid reductoisomerase: SJPD1_1158.
4. (R)-2,3-Dihydroxy-3-methylbutanoate => 3-Methyl-2-oxobutanoic acid. (R)-2,3-Dihydroxy-3-methylbutanoate <=> 3-Methyl-2-oxobutanoic acid + H2O (R04441, EC 4.2.1.9). Catalysed by dihydroxy-acid dehydratase: SJPD1_0074.
5. 3-Methyl-2-oxobutanoic acid <=> L-Valine. L-Valine + 2-Oxoglutarate <=> 3-Methyl-2-oxobutanoic acid + L-Glutamate (R01214, EC 2.6.1.42). Catalysed by branched-chain amino acid aminotransferase: SJPD1_0213.
6. New starting compound: 2-Oxobutanoate => (S)-2-Aceto-2-hydroxybutanoate. Pyruvate + 2-Oxobutanoate <=> (S)-2-Aceto-2-hydroxybutanoate + CO2 (R08648, EC 2.2.1.6). Catalysed by acetolactate synthase I/II/III large subunit: SJPD1_1612, SJPD1_2233; acetolactate synthase I/III small subunit: SJPD1_1613.
7. (S)-2-Aceto-2-hydroxybutanoate <=> (R)-3-Hydroxy-3-methyl-2-oxopentanoate (R05069, EC 1.1.1.86). Catalysed by ketol-acid reductoisomerase: SJPD1_1158.
8. (R)-3-Hydroxy-3-methyl-2-oxopentanoate => (R)-2,3-Dihydroxy-3-methylpentanoate. (R)-2,3-Dihydroxy-3-methylpentanoate + NADP+ <=> (R)-3-Hydroxy-3-methyl-2-oxopentanoate + NADPH + H+ (R05068, EC 1.1.1.86). Catalysed by ketol-acid reductoisomerase: SJPD1_1158.
9. (R)-2,3-Dihydroxy-3-methylpentanoate => (S)-3-Methyl-2-oxopentanoic acid. (R)-2,3-Dihydroxy-3-methylpentanoate <=> (S)-3-Methyl-2-oxopentanoic acid + H2O (R05070, EC 4.2.1.9). Catalysed by dihydroxy-acid dehydratase: SJPD1_0074.
10. (S)-3-Methyl-2-oxopentanoic acid <=> L-Isoleucine. L-Isoleucine + 2-Oxoglutarate <=> (S)-3-Methyl-2-oxopentanoic acid + L-Glutamate (R02199, EC 2.6.1.42). Catalysed by branched-chain amino acid aminotransferase: SJPD1_0213.

Citrate cycle, first carbon oxidation, oxaloacetate => 2-oxoglutarate (module M00010, complete in this genome):
1. Oxaloacetate + Acetyl-CoA => Citrate. Citrate + CoA <=> Acetyl-CoA + H2O + Oxaloacetate (R00351, EC 2.3.3.1, 2.3.3.5). Catalysed by citrate synthase: SJPD1_2806; 2-methylcitrate synthase: SJPD1_1931.
2. Citrate => Isocitrate. Citrate <=> cis-Aconitate + H2O (R01325, EC 4.2.1.3). Catalysed by aconitate hydratase 2 / 2-methylisocitrate dehydratase: SJPD1_1571. Then: Isocitrate <=> cis-Aconitate + H2O (R01900, EC 4.2.1.3). Catalysed by aconitate hydratase 2 / 2-methylisocitrate dehydratase: SJPD1_1571. Alternatively: Citrate <=> Isocitrate (R01324, EC 4.2.1.3). Catalysed by aconitate hydratase 2 / 2-methylisocitrate dehydratase: SJPD1_1571.
3. Isocitrate => 2-Oxoglutarate. Isocitrate + NADP+ <=> Oxalosuccinate + NADPH + H+ (R01899, EC 1.1.1.42). Catalysed by isocitrate dehydrogenase: SJPD1_1420. Then: Oxalosuccinate <=> 2-Oxoglutarate + CO2 (R00268, EC 1.1.1.42). Catalysed by isocitrate dehydrogenase: SJPD1_1420. Alternatively: Isocitrate + NADP+ <=> 2-Oxoglutarate + CO2 + NADPH + H+ (R00267, EC 1.1.1.42). Catalysed by isocitrate dehydrogenase: SJPD1_1420.

Ornithine biosynthesis, glutamate => ornithine (module M00028, complete in this genome):
1. L-Glutamate => N-Acetyl-L-glutamate. Acetyl-CoA + L-Glutamate <=> CoA + N-Acetyl-L-glutamate (R00259, EC 2.3.1.1). Catalysed by amino-acid N-acetyltransferase: SJPD1_0818; glutamate N-acetyltransferase / amino-acid N-acetyltransferase: SJPD1_1995.
2. N-Acetyl-L-glutamate => N-Acetyl-L-glutamate 5-phosphate. ATP + N-Acetyl-L-glutamate <=> ADP + N-Acetyl-L-glutamate 5-phosphate (R02649, EC 2.7.2.8). Catalysed by acetylglutamate kinase: SJPD1_1712.
3. N-Acetyl-L-glutamate 5-phosphate => N-Acetyl-L-glutamate 5-semialdehyde. N-Acetyl-L-glutamate 5-semialdehyde + Orthophosphate + NADP+ <=> N-Acetyl-L-glutamate 5-phosphate + NADPH + H+ (R03443, EC 1.2.1.38). Catalysed by N-acetyl-gamma-glutamyl-phosphate reductase: SJPD1_0234.
4. N-Acetyl-L-glutamate 5-semialdehyde => N-Acetylornithine. N-Acetylornithine + 2-Oxoglutarate <=> N-Acetyl-L-glutamate 5-semialdehyde + L-Glutamate (R02283, EC 2.6.1.11). Catalysed by acetylornithine/N-succinyldiaminopimelate aminotransferase: SJPD1_1169.
5. N-Acetylornithine => L-Ornithine. N-Acetylornithine + L-Glutamate <=> L-Ornithine + N-Acetyl-L-glutamate (R02282, EC 2.3.1.35). Catalysed by glutamate N-acetyltransferase / amino-acid N-acetyltransferase: SJPD1_1995.

Leucine biosynthesis, 2-oxoisovalerate => 2-oxoisocaproate (module M00432, complete in this genome):
1. 3-Methyl-2-oxobutanoic acid + Acetyl-CoA => alpha-Isopropylmalate. alpha-Isopropylmalate + CoA <=> Acetyl-CoA + 3-Methyl-2-oxobutanoic acid + H2O (R01213, EC 2.3.3.13). Catalysed by 2-isopropylmalate synthase: SJPD1_0917, SJPD1_2215.
2. alpha-Isopropylmalate => (2R,3S)-3-Isopropylmalate. alpha-Isopropylmalate <=> 2-Isopropylmaleate + H2O (R03968, EC 4.2.1.33). Catalysed by 3-isopropylmalate/(R)-2-methylmalate dehydratase large subunit: SJPD1_0014, SJPD1_2834; 3-isopropylmalate/(R)-2-methylmalate dehydratase small subunit: SJPD1_0015, SJPD1_1892. Then: (2R,3S)-3-Isopropylmalate <=> 2-Isopropylmaleate + H2O (R04001, EC 4.2.1.33). Catalysed by 3-isopropylmalate/(R)-2-methylmalate dehydratase large subunit: SJPD1_0014, SJPD1_2834; 3-isopropylmalate/(R)-2-methylmalate dehydratase small subunit: SJPD1_0015, SJPD1_1892.
3. (2R,3S)-3-Isopropylmalate => 4-Methyl-2-oxopentanoate. (2R,3S)-3-Isopropylmalate + NAD+ <=> (2S)-2-Isopropyl-3-oxosuccinate + NADH + H+ (R04426, EC 1.1.1.85). Catalysed by 3-isopropylmalate dehydrogenase: SJPD1_1891. Then: 4-Methyl-2-oxopentanoate + CO2 <=> (2S)-2-Isopropyl-3-oxosuccinate (R01652). Non-enzymatic.

Isoleucine biosynthesis, pyruvate => 2-oxobutanoate (module M00535, partly present):
1. Pyruvate => (R)-2-Methylmalate. Reaction R07399. No gene is listed for this step.
2. (R)-2-Methylmalate => 2-Methylmaleate. (R)-2-Methylmalate <=> 2-Methylmaleate + H2O (R03896, EC 4.2.1.35). Catalysed by 3-isopropylmalate/(R)-2-methylmalate dehydratase large subunit: SJPD1_0014, SJPD1_2834; 3-isopropylmalate/(R)-2-methylmalate dehydratase small subunit: SJPD1_0015, SJPD1_1892.
3. 2-Methylmaleate => D-erythro-3-Methylmalate. 2-Methylmaleate + H2O <=> D-erythro-3-Methylmalate (R03898, EC 4.2.1.35). Catalysed by 3-isopropylmalate/(R)-2-methylmalate dehydratase large subunit: SJPD1_0014, SJPD1_2834; 3-isopropylmalate/(R)-2-methylmalate dehydratase small subunit: SJPD1_0015, SJPD1_1892.
4. D-erythro-3-Methylmalate => 2-Oxobutanoate. 2-Oxobutanoate + CO2 + NADH + H+ <=> D-erythro-3-Methylmalate + NAD+ (R00994, EC 1.1.1.85). Catalysed by 3-isopropylmalate dehydrogenase: SJPD1_1891.

Further reactions:
  L-Aspartate => 4-Phospho-L-aspartate. ATP + L-Aspartate <=> ADP + 4-Phospho-L-aspartate (R00480, EC 2.7.2.4). Catalysed by aspartate kinase: SJPD1_1739.
  4-Phospho-L-aspartate => L-Aspartate 4-semialdehyde. L-Aspartate 4-semialdehyde + Orthophosphate + NADP+ <=> 4-Phospho-L-aspartate + NADPH + H+ (R02291, EC 1.2.1.11). Catalysed by aspartate-semialdehyde dehydrogenase: SJPD1_0367.
  Links 2-Oxoglutarate + L-Phenylalanine and L-Glutamate + Phenylpyruvate. L-Phenylalanine + 2-Oxoglutarate <=> Phenylpyruvate + L-Glutamate (R00694, EC 2.6.1.1). Catalysed by aspartate aminotransferase: SJPD1_1617.
  Links 2-Oxoglutarate + L-Tyrosine and L-Glutamate + 3-(4-Hydroxyphenyl)pyruvate. L-Tyrosine + 2-Oxoglutarate <=> 3-(4-Hydroxyphenyl)pyruvate + L-Glutamate (R00734, EC 2.6.1.1). Catalysed by aspartate aminotransferase: SJPD1_1617.
  2-Oxoglutarate => Succinyl-CoA. 2 Reduced ferredoxin + Succinyl-CoA + CO2 + 2 H+ <=> 2 Oxidized ferredoxin + 2-Oxoglutarate + CoA (R01197, EC 1.2.7.11, 1.2.7.3). Catalysed by 2-oxoglutarate/2-oxoacid ferredoxin oxidoreductase subunit alpha: SJPD1_1425; 2-oxoglutarate/2-oxoacid ferredoxin oxidoreductase subunit beta: SJPD1_1426; 2-oxoglutarate ferredoxin oxidoreductase subunit delta: SJPD1_1424; 2-oxoglutarate ferredoxin oxidoreductase subunit gamma: SJPD1_1427.
  2-Oxoadipate <=> L-2-Aminoadipate. L-2-Aminoadipate + 2-Oxoglutarate <=> 2-Oxoadipate + L-Glutamate (R01939, EC 2.6.1.39). Catalysed by 2-aminoadipate transaminase: SJPD1_2031.
  Pyruvate => Acetyl-CoA. 2 Reduced ferredoxin + Acetyl-CoA + CO2 + 2 H+ <=> 2 Oxidized ferredoxin + Pyruvate + CoA (R01196, EC 1.2.7.1, 1.2.7.11). Catalysed by 2-oxoglutarate/2-oxoacid ferredoxin oxidoreductase subunit alpha: SJPD1_1425; 2-oxoglutarate/2-oxoacid ferredoxin oxidoreductase subunit beta: SJPD1_1426; pyruvate-ferredoxin/flavodoxin oxidoreductase: SJPD1_2361.
  Pyruvate => Acetyl-CoA. Pyruvate + CoA + Oxidized flavodoxin <=> Acetyl-CoA + CO2 + Reduced flavodoxin (R10866, EC 1.2.8.1). Catalysed by pyruvate-ferredoxin/flavodoxin oxidoreductase: SJPD1_2361.
  2-Oxobutanoate <=> (S)-2-Aminobutanoate. (S)-2-Aminobutanoate + 2-Oxoglutarate <=> 2-Oxobutanoate + L-Glutamate (R10991, EC 2.6.1.42). Catalysed by branched-chain amino acid aminotransferase: SJPD1_0213.
  Oxaloacetate <=> L-Aspartate. L-Aspartate + 2-Oxoglutarate <=> Oxaloacetate + L-Glutamate (R00355, EC 2.6.1.1). Catalysed by aspartate aminotransferase: SJPD1_1617.
  alpha-Isopropylmalate => (2R,3S)-3-Isopropylmalate. (2R,3S)-3-Isopropylmalate <=> alpha-Isopropylmalate (R10170, EC 4.2.1.33). Catalysed by 3-isopropylmalate/(R)-2-methylmalate dehydratase large subunit: SJPD1_0014, SJPD1_2834; 3-isopropylmalate/(R)-2-methylmalate dehydratase small subunit: SJPD1_0015, SJPD1_1892.
  (2R,3S)-3-Isopropylmalate => 4-Methyl-2-oxopentanoate. (2R,3S)-3-Isopropylmalate + NAD+ <=> 4-Methyl-2-oxopentanoate + CO2 + NADH + H+ (R10052, EC 1.1.1.85). Catalysed by 3-isopropylmalate dehydrogenase: SJPD1_1891.
  4-Methyl-2-oxopentanoate <=> L-Leucine. L-Leucine + 2-Oxoglutarate <=> 4-Methyl-2-oxopentanoate + L-Glutamate (R01090, EC 2.6.1.42). Catalysed by branched-chain amino acid aminotransferase: SJPD1_0213.
  L-Alanine <=> Pyruvate. L-Alanine + Glyoxylate <=> Pyruvate + Glycine (R00369, EC 2.6.1.-). Catalysed by 2-aminoadipate transaminase: SJPD1_2031.
  2-(2'-Methylthio)ethylmalic acid <=> 3-(2'-Methylthio)ethylmalic acid (R08620, EC 4.2.1.170). Catalysed by 3-isopropylmalate/(R)-2-methylmalate dehydratase large subunit: SJPD1_0014, SJPD1_2834.
  Links 2-Oxo-5-methylthiopentanoic acid and Homomethionine. 2-Oxo-5-methylthiopentanoic acid + L-Amino acid <=> Homomethionine + 2-Oxo acid (R08622, EC 2.6.1.-). Catalysed by branched-chain amino acid aminotransferase: SJPD1_0213.
  2-(3'-Methylthio)propylmalic acid <=> 3-(3'-Methylthio)propylmalic acid (R08624, EC 4.2.1.170). Catalysed by 3-isopropylmalate/(R)-2-methylmalate dehydratase large subunit: SJPD1_0014, SJPD1_2834.
  Links 2-Oxo-6-methylthiohexanoic acid and Dihomomethionine. 2-Oxo-6-methylthiohexanoic acid + L-Amino acid <=> Dihomomethionine + 2-Oxo acid (R08626, EC 2.6.1.-). Catalysed by branched-chain amino acid aminotransferase: SJPD1_0213.
  2-(4'-Methylthio)butylmalic acid <=> 3-(4'-Methylthio)butylmalic acid (R08628, EC 4.2.1.170). Catalysed by 3-isopropylmalate/(R)-2-methylmalate dehydratase large subunit: SJPD1_0014, SJPD1_2834.
  2-(5'-Methylthio)pentylmalic acid <=> 3-(5'-Methylthio)pentylmalic acid (R08634, EC 4.2.1.170). Catalysed by 3-isopropylmalate/(R)-2-methylmalate dehydratase large subunit: SJPD1_0014, SJPD1_2834.
  2-(6'-Methylthio)hexylmalic acid <=> 3-(6'-Methylthio)hexylmalic acid (R08641, EC 4.2.1.170). Catalysed by 3-isopropylmalate/(R)-2-methylmalate dehydratase large subunit: SJPD1_0014, SJPD1_2834.
  2-(7'-Methylthio)heptylmalic acid <=> 3-(7'-Methylthio)heptylmalic acid (R08645, EC 4.2.1.170). Catalysed by 3-isopropylmalate/(R)-2-methylmalate dehydratase large subunit: SJPD1_0014, SJPD1_2834.

Modules complete in this genome:
  Valine/isoleucine biosynthesis, pyruvate => valine / 2-oxobutanoate => isoleucine (M00019)
  Ornithine biosynthesis, glutamate => ornithine (M00028)
  Citrate cycle, first carbon oxidation, oxaloacetate => 2-oxoglutarate (M00010)
  Leucine biosynthesis, 2-oxoisovalerate => 2-oxoisocaproate (M00432)
  Pyruvate oxidation, pyruvate => acetyl-CoA (M00307)
